Nucleotide metabolism - Rhodococcus erythropolis PR4
KEGG pathway rer01232
Organism: Rhodococcus erythropolis PR4 (Prokaryotes > Bacteria > Actinomycetota > Rhodococcus)
The steps and any description are KEGG's general ones. This genome's genes are matched to them by orthology.
Class: Pathway map

Deoxyribonucleotide biosynthesis, ADP/GDP/CDP/UDP => dATP/dGTP/dCTP/dUTP (module M00053, complete in this genome):
1) ADP => dADP. dADP + Thioredoxin disulfide + H2O <=> Thioredoxin + ADP (R02017, EC 1.17.4.1). Catalysed by ribonucleoside-diphosphate reductase alpha chain: nrdE (RER_23520); ribonucleoside-diphosphate reductase beta chain: RER_19590, nrdF (RER_23530).
2) dADP <=> dATP. ATP + dADP <=> ADP + dATP (R01137, EC 2.7.4.6). Catalysed by nucleoside-diphosphate kinase: ndk (RER_37970).
3) New starting compound: GDP => dGDP. dGDP + Thioredoxin disulfide + H2O <=> GDP + Thioredoxin (R02019, EC 1.17.4.1). Catalysed by ribonucleoside-diphosphate reductase alpha chain: nrdE; ribonucleoside-diphosphate reductase beta chain: RER_19590, nrdF.
4) dGDP <=> dGTP. ATP + dGDP <=> ADP + dGTP (R01857, EC 2.7.4.6). Catalysed by nucleoside-diphosphate kinase: ndk.
5) New starting compound: CDP => dCDP. dCDP + Thioredoxin disulfide + H2O <=> Thioredoxin + CDP (R02024, EC 1.17.4.1). Catalysed by ribonucleoside-diphosphate reductase alpha chain: nrdE; ribonucleoside-diphosphate reductase beta chain: RER_19590, nrdF.
6) dCDP <=> dCTP. ATP + dCDP <=> ADP + dCTP (R02326, EC 2.7.4.6). Catalysed by nucleoside-diphosphate kinase: ndk.
7) New starting compound: UDP <=> dUDP. dUDP + Thioredoxin disulfide + H2O <=> Thioredoxin + UDP (R02018, EC 1.17.4.1). Catalysed by ribonucleoside-diphosphate reductase alpha chain: nrdE; ribonucleoside-diphosphate reductase beta chain: RER_19590, nrdF.
8) dUDP <=> dUTP. ATP + dUDP <=> ADP + dUTP (R02331, EC 2.7.4.6). Catalysed by nucleoside-diphosphate kinase: ndk.

Pyrimidine deoxyribonucleotide biosynthesis, UDP => dTTP (module M00938, complete in this genome):
1) UDP <=> dUDP. Reaction R02018 (nrdE, RER_19590, nrdF), as in step 7 of module M00053.
2) dUDP <=> dUTP. Reaction R02331 (ndk), as in step 8 of module M00053.
3) dUTP => dUMP. dUTP + H2O <=> dUMP + Diphosphate (R02100, EC 3.6.1.23). Catalysed by dUTP diphosphatase: dut (RER_28220).
4) dUMP => dTMP. dUMP + 5,10-Methylenetetrahydrofolate <=> Dihydrofolate + dTMP (R02101, EC 2.1.1.45). Catalysed by thymidylate synthase: thyA (RER_44610). Alternatively: 5,10-Methylenetetrahydrofolate + dUMP + NADPH + H+ <=> Tetrahydrofolate + dTMP + NADP+ (R06613, EC 2.1.1.148). Catalysed by thymidylate synthase (FAD): thyX (RER_27310).
5) dTMP => dTDP. ATP + dTMP <=> ADP + dTDP (R02094, EC 2.7.4.9). Catalysed by dTMP kinase: tmk (RER_21670).
6) dTDP <=> dTTP. ATP + dTDP <=> ADP + dTTP (R02093, EC 2.7.4.6). Catalysed by nucleoside-diphosphate kinase: ndk.

Guanine ribonucleotide biosynthesis, IMP => GDP,GTP (module M00050, complete in this genome):
1) IMP => Xanthosine 5'-phosphate. IMP + NAD+ + H2O <=> Xanthosine 5'-phosphate + NADH + H+ (R01130, EC 1.1.1.205). Catalysed by IMP dehydrogenase: guaB (RER_19330), RER_19340.
2) Xanthosine 5'-phosphate => GMP. ATP + Xanthosine 5'-phosphate + Ammonia <=> AMP + Diphosphate + GMP (R01230, EC 6.3.5.2). Catalysed by GMP synthase (glutamine-hydrolysing): guaA (RER_19380). Alternatively: ATP + Xanthosine 5'-phosphate + L-Glutamine + H2O <=> AMP + Diphosphate + GMP + L-Glutamate (R01231, EC 6.3.5.2). Catalysed by GMP synthase (glutamine-hydrolysing): guaA.
3) GMP <=> GDP. ATP + GMP <=> ADP + GDP (R00332, EC 2.7.4.8). Catalysed by guanylate kinase: gmk (RER_30080).
4) GDP <=> GTP. ATP + GDP <=> ADP + GTP (R00330, EC 2.7.4.6). Catalysed by nucleoside-diphosphate kinase: ndk.

Pyrimidine ribonucleotide biosynthesis, UMP => UDP/UTP,CDP/CTP (module M00052, complete in this genome):
1) UMP <=> UDP. ATP + UMP <=> ADP + UDP (R00158, EC 2.7.4.22). Catalysed by uridylate kinase: pyrH (RER_25440).
2) UDP <=> UTP. ATP + UDP <=> ADP + UTP (R00156, EC 2.7.4.6). Catalysed by nucleoside-diphosphate kinase: ndk.
3) UTP => CTP. ATP + UTP + Ammonia <=> ADP + Orthophosphate + CTP (R00571, EC 6.3.4.2). Catalysed by CTP synthase: pyrG (RER_32620). Alternatively: ATP + UTP + L-Glutamine + H2O <=> ADP + Orthophosphate + CTP + L-Glutamate (R00573, EC 6.3.4.2). Catalysed by CTP synthase: pyrG.
4) CTP <=> CDP. ATP + CDP <=> ADP + CTP (R00570, EC 2.7.4.6). Catalysed by nucleoside-diphosphate kinase: ndk.

Adenine ribonucleotide biosynthesis, IMP => ADP,ATP (module M00049, complete in this genome):
1) IMP => N6-(1,2-Dicarboxyethyl)-AMP. GTP + IMP + L-Aspartate <=> GDP + Orthophosphate + N6-(1,2-Dicarboxyethyl)-AMP (R01135, EC 6.3.4.4). Catalysed by adenylosuccinate synthase: purA (RER_14280), RER_50630.
2) N6-(1,2-Dicarboxyethyl)-AMP => AMP. N6-(1,2-Dicarboxyethyl)-AMP <=> Fumarate + AMP (R01083, EC 4.3.2.2). Catalysed by adenylosuccinate lyase: purB (RER_10250).
3) AMP <=> ADP. ATP + AMP <=> 2 ADP (R00127, EC 2.7.4.3). Catalysed by adenylate kinase: adk (RER_18740).
4) ADP <=> ATP. ATP + NDP <=> ADP + Nucleoside triphosphate (R00331, EC 2.7.4.6). Catalysed by nucleoside-diphosphate kinase: ndk.

Adenine ribonucleotide degradation, AMP => Urate (module M00958, partly present):
1) AMP => IMP. Reaction R00181. No gene is listed for this step.
2) IMP => Inosine. IMP + H2O <=> Inosine + Orthophosphate (R01126, EC 3.1.3.5). Catalysed by 5'-nucleotidase: RER_03120, RER_14290; 5'-nucleotidase: nagD (RER_14510).
3) From the substrate of step 1: AMP => Adenosine. AMP + H2O <=> Adenosine + Orthophosphate (R00183, EC 3.1.3.5). Catalysed by 5'-nucleotidase: RER_03120, RER_14290; 5'-nucleotidase: nagD.
4) Adenosine => Inosine. Adenosine + H2O <=> Inosine + Ammonia (R01560, EC 3.5.4.4). Catalysed by adenosine deaminase: add (RER_20480); purine-nucleoside/S-methyl-5'-thioadenosine phosphorylase / adenosine deaminase: RER_35480.
5) Inosine <=> Hypoxanthine. Inosine + Orthophosphate <=> Hypoxanthine + alpha-D-Ribose 1-phosphate (R01863, EC 2.4.2.1). Catalysed by purine-nucleoside phosphorylase: punA (RER_20750); purine-nucleoside/S-methyl-5'-thioadenosine phosphorylase / adenosine deaminase: RER_35480.
6) Hypoxanthine => Xanthine. Reaction R01768 or R01769. No gene is listed for this step.
7) Xanthine => Urate. Reaction R02103 or R02107. No gene is listed for this step.

Guanine ribonucleotide degradation, GMP => Urate (module M00959, partly present):
1) GMP => Guanosine. GMP + H2O <=> Guanosine + Orthophosphate (R01227, EC 3.1.3.5). Catalysed by 5'-nucleotidase: RER_03120, RER_14290; 5'-nucleotidase: nagD.
2) Guanosine <=> Guanine. Guanosine + Orthophosphate <=> Guanine + alpha-D-Ribose 1-phosphate (R02147, EC 2.4.2.1). Catalysed by purine-nucleoside phosphorylase: punA; purine-nucleoside/S-methyl-5'-thioadenosine phosphorylase / adenosine deaminase: RER_35480.
3) Guanine => Xanthine. Guanine + H2O <=> Xanthine + Ammonia (R01676, EC 3.5.4.3). Catalysed by guanine deaminase: guaD (RER_42040).
4) Xanthine => Urate. Reaction R02103 or R02107. No gene is listed for this step.

Further reactions:
  Adenine <=> AMP. AMP + Diphosphate <=> Adenine + 5-Phospho-alpha-D-ribose 1-diphosphate (R00190, EC 2.4.2.7). Catalysed by adenine phosphoribosyltransferase: apt (RER_29300).
  Adenine => Hypoxanthine. Adenine + H2O <=> Hypoxanthine + Ammonia (R01244, EC 3.5.4.2). Catalysed by adenine deaminase: add (RER_41080).
  Hypoxanthine => IMP. IMP + Diphosphate <=> Hypoxanthine + 5-Phospho-alpha-D-ribose 1-diphosphate (R01132, EC 2.4.2.8). Catalysed by hypoxanthine phosphoribosyltransferase: hpt (RER_06210).
  GMP => IMP. IMP + Ammonia + NADP+ <=> GMP + NADPH + H+ (R01134, EC 1.7.1.7). Catalysed by GMP reductase: guaB (RER_30980).
  dGTP => Deoxyguanosine. dGTP + H2O <=> Deoxyguanosine + Triphosphate (R01856, EC 3.1.5.1). Catalysed by dGTPase: dgt (RER_37000).
  dGMP => Deoxyguanosine. dGMP + H2O <=> Deoxyguanosine + Orthophosphate (R01968, EC 3.1.3.5). Catalysed by 5'-nucleotidase: RER_03120, RER_14290; 5'-nucleotidase: nagD.
  Deoxyguanosine <=> Guanine. Deoxyguanosine + Orthophosphate <=> Guanine + 2-Deoxy-D-ribose 1-phosphate (R01969, EC 2.4.2.1). Catalysed by purine-nucleoside phosphorylase: punA.
  Guanine => GMP. GMP + Diphosphate <=> Guanine + 5-Phospho-alpha-D-ribose 1-diphosphate (R01229, EC 2.4.2.8). Catalysed by hypoxanthine phosphoribosyltransferase: hpt.
  dGMP <=> dGDP. ATP + dGMP <=> ADP + dGDP (R02090, EC 2.7.4.8). Catalysed by guanylate kinase: gmk.
  Cytosine => Uracil. Cytosine + H2O <=> Uracil + Ammonia (R00974, EC 3.5.4.1). Catalysed by cytosine/creatinine deaminase: RER_53040.
  Uracil => UMP. UMP + Diphosphate <=> Uracil + 5-Phospho-alpha-D-ribose 1-diphosphate (R00966, EC 2.4.2.9). Catalysed by uracil phosphoribosyltransferase: upp (RER_20730), upp (RER_58830); pyrimidine operon attenuation protein / uracil phosphoribosyltransferase: pyrR (RER_29990).
  UMP => Uridine. UMP + H2O <=> Uridine + Orthophosphate (R00963, EC 3.1.3.5). Catalysed by 5'-nucleotidase: RER_03120, RER_14290; 5'-nucleotidase: nagD.
  CMP => Cytidine. CMP + H2O <=> Cytidine + Orthophosphate (R00511, EC 3.1.3.5). Catalysed by 5'-nucleotidase: RER_03120, RER_14290; 5'-nucleotidase: nagD.
  CMP <=> CDP. ATP + CMP <=> ADP + CDP (R00512, EC 2.7.4.25). Catalysed by CMP/dCMP kinase: cmk (RER_32550).
  Cytidine => Uridine. Cytidine + H2O <=> Uridine + Ammonia (R01878, EC 3.5.4.5). Catalysed by cytidine deaminase: cdd (RER_20460).
  dUMP => dUDP. ATP + dUMP <=> ADP + dUDP (R02098, EC 2.7.4.9). Catalysed by dTMP kinase: tmk.
  dUMP => Deoxyuridine. dUMP + H2O <=> Deoxyuridine + Orthophosphate (R02102, EC 3.1.3.5). Catalysed by 5'-nucleotidase: RER_03120, RER_14290; 5'-nucleotidase: nagD.
  dCMP => Deoxycytidine. dCMP + H2O <=> Deoxycytidine + Orthophosphate (R01664, EC 3.1.3.5). Catalysed by 5'-nucleotidase: RER_03120, RER_14290; 5'-nucleotidase: nagD.
  dCMP <=> dCDP. ATP + dCMP <=> ADP + dCDP (R01665, EC 2.7.4.25). Catalysed by CMP/dCMP kinase: cmk.
  Deoxycytidine => Deoxyuridine. Deoxycytidine + H2O <=> Deoxyuridine + Ammonia (R02485, EC 3.5.4.5). Catalysed by cytidine deaminase: cdd.
  dCTP => dUTP. dCTP + H2O <=> dUTP + Ammonia (R02325, EC 3.5.4.13). Catalysed by dCTP deaminase: dcd (RER_12540).
  dTMP => Thymidine. dTMP + H2O <=> Thymidine + Orthophosphate (R01569, EC 3.1.3.5). Catalysed by 5'-nucleotidase: RER_03120, RER_14290; 5'-nucleotidase: nagD.
  Thymidine <=> Thymine. Thymidine + Orthophosphate <=> Thymine + 2-Deoxy-D-ribose 1-phosphate (R01570, EC 2.4.2.4). Catalysed by thymidine phosphorylase: pdp (RER_20470).
  dTTP => dTMP. dTTP + H2O <=> dTMP + Diphosphate (R11323, EC 3.6.1.9, 3.6.1.-). Catalysed by nucleoside triphosphate diphosphatase: RER_43000; nucleoside triphosphate pyrophosphatase: RER_21290.
  Inosine => Hypoxanthine. Inosine + H2O <=> Hypoxanthine + D-Ribose (R01770, EC 3.2.2.1). Catalysed by purine nucleosidase: RER_30920.
  Adenosine <=> AMP. ATP + Adenosine <=> ADP + AMP (R00185, EC 2.7.1.20). Catalysed by adenosine kinase: adoK (RER_36040).
  Adenosine => Adenine. Adenosine + H2O <=> Adenine + D-Ribose (R01245, EC 3.2.2.1). Catalysed by purine nucleosidase: RER_30920.
  Adenosine <=> Adenine. Adenosine + Orthophosphate <=> Adenine + alpha-D-Ribose 1-phosphate (R01561, EC 2.4.2.1). Catalysed by purine-nucleoside phosphorylase: punA; purine-nucleoside/S-methyl-5'-thioadenosine phosphorylase / adenosine deaminase: RER_35480.
  Xanthine => Xanthosine 5'-phosphate. Xanthosine 5'-phosphate + Diphosphate <=> Xanthine + 5-Phospho-alpha-D-ribose 1-diphosphate (R02142, EC 2.4.2.8). Catalysed by hypoxanthine phosphoribosyltransferase: hpt.
  Xanthosine 5'-phosphate => Xanthosine. Xanthosine 5'-phosphate + H2O <=> Xanthosine + Orthophosphate (R02719, EC 3.1.3.5). Catalysed by 5'-nucleotidase: RER_03120, RER_14290; 5'-nucleotidase: nagD.
  Xanthosine => Xanthine. Xanthosine + H2O <=> Xanthine + D-Ribose (R02143, EC 3.2.2.1). Catalysed by purine nucleosidase: RER_30920.
  Xanthosine <=> Xanthine. Xanthosine + Orthophosphate <=> Xanthine + alpha-D-Ribose 1-phosphate (R02297, EC 2.4.2.1). Catalysed by purine-nucleoside phosphorylase: punA.
  ATP => AMP. ATP + H2O <=> AMP + Diphosphate (R00087, EC 3.6.1.9). Catalysed by nucleoside triphosphate diphosphatase: RER_43000.
  GTP => GMP. GTP + H2O <=> GMP + Diphosphate (R00426, EC 3.6.1.9). Catalysed by nucleoside triphosphate diphosphatase: RER_43000.
  UTP => UMP. UTP + H2O <=> UMP + Diphosphate (R00662, EC 3.6.1.9, 3.6.1.-). Catalysed by nucleoside triphosphate diphosphatase: RER_43000; nucleoside triphosphate pyrophosphatase: RER_21290.
  CTP => CMP. CTP + H2O <=> CMP + Diphosphate (R00515, EC 3.6.1.9, 3.6.1.-). Catalysed by nucleoside triphosphate diphosphatase: RER_43000; nucleoside triphosphate pyrophosphatase: RER_21290.
  Guanosine => Guanine. Guanosine + H2O <=> Guanine + D-Ribose (R01677, EC 3.2.2.1). Catalysed by purine nucleosidase: RER_30920.
  XTP => Xanthosine 5'-phosphate. XTP + H2O <=> Xanthosine 5'-phosphate + Diphosphate (R02720, EC 3.6.1.66). Catalysed by XTP/dITP diphosphohydrolase: RER_38780.
  dIDP <=> dITP. ATP + dIDP <=> ADP + dITP (R03530, EC 2.7.4.6). Catalysed by nucleoside-diphosphate kinase: ndk.
  dITP => 2'-Deoxyinosine 5'-phosphate. dITP + H2O <=> 2'-Deoxyinosine 5'-phosphate + Diphosphate (R03531, EC 3.6.1.66). Catalysed by XTP/dITP diphosphohydrolase: RER_38780.
  2'-Deoxyinosine 5'-phosphate => Deoxyinosine. 2'-Deoxyinosine 5'-phosphate + H2O <=> Deoxyinosine + Orthophosphate (R12958, EC 3.1.3.5). Catalysed by 5'-nucleotidase: RER_03120, RER_14290; 5'-nucleotidase: nagD.
  Deoxyinosine <=> Hypoxanthine. Deoxyinosine + Orthophosphate <=> Hypoxanthine + 2-Deoxy-D-ribose 1-phosphate (R02748, EC 2.4.2.1). Catalysed by purine-nucleoside phosphorylase: punA.
  IDP <=> ITP. ATP + IDP <=> ADP + ITP (R00722, EC 2.7.4.6). Catalysed by nucleoside-diphosphate kinase: ndk.
  dAMP <=> dADP. ATP + dAMP <=> ADP + dADP (R01547, EC 2.7.4.3). Catalysed by adenylate kinase: adk.
  dAMP => Deoxyadenosine. dAMP + H2O <=> Deoxyadenosine + Orthophosphate (R02088, EC 3.1.3.5). Catalysed by 5'-nucleotidase: RER_03120, RER_14290; 5'-nucleotidase: nagD.
  Deoxyadenosine => Deoxyinosine. Deoxyadenosine + H2O <=> Deoxyinosine + Ammonia (R02556, EC 3.5.4.4). Catalysed by adenosine deaminase: add.
  Deoxyadenosine <=> Adenine. Deoxyadenosine + Orthophosphate <=> Adenine + 2-Deoxy-D-ribose 1-phosphate (R02557, EC 2.4.2.1). Catalysed by purine-nucleoside phosphorylase: punA.

Modules complete in this genome:
  Adenine ribonucleotide biosynthesis, IMP => ADP,ATP (M00049)
  Guanine ribonucleotide biosynthesis, IMP => GDP,GTP (M00050)
  Pyrimidine ribonucleotide biosynthesis, UMP => UDP/UTP,CDP/CTP (M00052)
  Deoxyribonucleotide biosynthesis, ADP/GDP/CDP/UDP => dATP/dGTP/dCTP/dUTP (M00053)
  Pyrimidine deoxyribonucleotide biosynthesis, UDP => dTTP (M00938)
